# Metabolic pathways - Ostreococcus lucimarinus (part 8 of 8)
KEGG pathway olu01100
Organism: Ostreococcus lucimarinus (Eukaryotes > Plants > Green algae > Mamiellophyceae)
The steps and any description are KEGG's general ones. This genome's genes are matched to them by orthology.

[Further reactions]
* L-Asparagine <=> L-Aspartate. ATP + L-Aspartate + L-Glutamine + H2O <=> AMP + Diphosphate + L-Asparagine + L-Glutamate (R00578, EC 6.3.5.4). Catalysed by asparagine synthase (glutamine-hydrolysing): OSTLU_31639, OSTLU_45116.
* ITP <=> IDP. ITP + H2O <=> IDP + Orthophosphate (R00719, EC 3.6.1.5). Catalysed by apyrase: OSTLU_36812.
* IDP <=> IMP. IDP + H2O <=> IMP + Orthophosphate (R00961, EC 3.6.1.5). Catalysed by apyrase: OSTLU_36812.
* ITP <=> IMP. ITP + H2O <=> IMP + Diphosphate (R00720, EC 3.6.1.66). Catalysed by XTP/dITP diphosphohydrolase: OSTLU_12168, OSTLU_35233, OSTLU_35591.
* ITP <=> IDP. ATP + IDP <=> ADP + ITP (R00722, EC 2.7.4.6). Catalysed by nucleoside-diphosphate kinase: OSTLU_26583, OSTLU_26635, OSTLU_27292.
* Ethanol <=> Acetaldehyde. Ethanol + NADP+ <=> Acetaldehyde + NADPH + H+ (R00746, EC 1.1.1.2). Catalysed by alcohol dehydrogenase (NADP+): OSTLU_28670, OSTLU_5598.
* Ethanol <=> Acetaldehyde. Ethanol + NAD+ <=> Acetaldehyde + NADH + H+ (R00754, EC 1.1.1.1). Catalysed by S-(hydroxymethyl)glutathione dehydrogenase / alcohol dehydrogenase: ADHX.
* Dolichyl phosphate D-mannose <=> GDP-mannose + Dolichyl phosphate. GDP-mannose + Dolichyl phosphate <=> GDP + Dolichyl phosphate D-mannose (R01009, EC 2.4.1.83). Catalysed by dolichol-phosphate mannosyltransferase: OSTLU_32856.
* D-Ribose <=> D-Ribose 5-phosphate. ATP + D-Ribose <=> ADP + D-Ribose 5-phosphate (R01051, EC 2.7.1.15). Catalysed by ribokinase: OSTLU_36777, OSTLU_41900.
* ADP-ribose <=> D-Ribose 5-phosphate. ADP-ribose + H2O <=> AMP + D-Ribose 5-phosphate (R01054, EC 3.6.1.13, 3.6.1.53). Catalysed by manganese-dependent ADP-ribose/CDP-alcohol diphosphatase: OSTLU_5767, OSTLU_5807; ADP-ribose diphosphatase / 8-oxo-dGDP phosphatase / ADP-D-ribose pyrophosphorylase: OSTLU_38092.
* Nicotinamide-beta-riboside <=> Nicotinamide. Nicotinamide-beta-riboside + H2O <=> Nicotinamide + D-Ribose (R01273, EC 3.2.2.3). Catalysed by uridine nucleosidase: OSTLU_38943.
* Acyl-[acyl-carrier protein] <=> trans-2,3-Dehydroacyl-[acyl-carrier protein]. Acyl-[acyl-carrier protein] + NADP+ <=> trans-2,3-Dehydroacyl-[acyl-carrier protein] + NADPH + H+ (R01404, EC 1.3.1.10, 1.3.1.-). Catalysed by enoyl-[acyl-carrier protein] reductase I: OSTLU_32790; mitochondrial enoyl-[acyl-carrier protein] reductase / trans-2-enoyl-CoA reductase: OSTLU_45262, OSTLU_4811.
* alpha-D-Xylose 1-phosphate <=> UDP-D-xylose. UTP + alpha-D-Xylose 1-phosphate <=> Diphosphate + UDP-D-xylose (R01471, EC 2.7.7.64). Catalysed by UDP-sugar pyrophosphorylase: OSTLU_51241, OSTLU_52106.
* Cob(I)alamin <=> Cobamide coenzyme. ATP + Cob(I)alamin <=> Triphosphate + Cobamide coenzyme (R01492, EC 2.5.1.17). Catalysed by cob(I)alamin adenosyltransferase: OSTLU_43645.
* Deoxycytidine <=> dCMP. dCMP + H2O <=> Deoxycytidine + Orthophosphate (R01664, EC 3.1.3.89). Catalysed by 5'-deoxynucleotidase: OSTLU_42027.
* Pyridoxal <=> Pyridoxine. Pyridoxine + NADP+ <=> Pyridoxal + NADPH + H+ (R01708, EC 1.1.1.65). Catalysed by pyridoxine 4-dehydrogenase: OSTLU_16993.
* Pyridoxal <=> Pyridoxamine. Pyridoxamine + H2O + Oxygen <=> Pyridoxal + Ammonia + Hydrogen peroxide (R01710, EC 1.4.3.5). Catalysed by pyridoxamine 5'-phosphate oxidase: OSTLU_41681.
* Pyridoxal <=> Pyridoxine. Pyridoxine + Oxygen <=> Pyridoxal + Hydrogen peroxide (R01711, EC 1.4.3.5). Catalysed by pyridoxamine 5'-phosphate oxidase: OSTLU_41681.
* (R)-S-Lactoylglutathione <=> (R)-Lactate. (R)-S-Lactoylglutathione + H2O <=> Glutathione + (R)-Lactate (R01736, EC 3.1.2.6). Catalysed by hydroxyacylglutathione hydrolase: OSTLU_6889, OSTLU_6929.
* O-Acetyl-L-homoserine <=> L-Homocysteine. O-Acetyl-L-homoserine + Thiosulfate + Thioredoxin + H+ <=> L-Homocysteine + Sulfite + Thioredoxin disulfide + Acetate (R02026). Catalysed by cystathionine gamma-synthase: CGS2, CGS1.
* Imidazole-4-acetaldehyde <=> Imidazole-4-acetate. Imidazole-4-acetaldehyde + NAD+ + H2O <=> Imidazole-4-acetate + NADH + H+ (R04065, EC 1.2.1.3). Catalysed by aldehyde dehydrogenase (NAD+): OSTLU_13873.
* 5alpha-Pregnane-3,20-dione <=> Progesterone. 5alpha-Pregnane-3,20-dione + NADP+ <=> Progesterone + NADPH + H+ (R02208, EC 1.3.1.22). Catalysed by 3-oxo-5-alpha-steroid 4-dehydrogenase 3 / polyprenol reductase: OSTLU_26674.
* Arachidonate <=> Phosphatidylcholine. Phosphatidylcholine + H2O <=> 1-Acyl-sn-glycero-3-phosphocholine + Arachidonate (R01317, EC 3.1.1.4). Catalysed by TAG lipase / steryl ester hydrolase / phospholipase A2 / LPA acyltransferase: OSTLU_4077, OSTLU_41292.
* Prostaglandin D2 <=> Prostaglandin H2. Prostaglandin H2 <=> Prostaglandin D2 (R02266, EC 5.3.99.2). Catalysed by prostaglandin-H2 D-isomerase / glutathione transferase: OSTLU_35431, OSTLU_7734.
* Nicotinamide-beta-riboside <=> Nicotinamide D-ribonucleotide. Nicotinamide D-ribonucleotide + H2O <=> Nicotinamide-beta-riboside + Orthophosphate (R02323, EC 3.1.3.-). Catalysed by IMP and pyridine-specific 5'-nucleotidase: OSTLU_4044.
* Deoxycytidine <=> Deoxyuridine. Deoxycytidine + H2O <=> Deoxyuridine + Ammonia (R02485, EC 3.5.4.5). Catalysed by cytidine deaminase: OSTLU_6240.
* Deoxyuridine <=> dUMP. ATP + Deoxyuridine <=> ADP + dUMP (R02099, EC 2.7.1.21). Catalysed by thymidine kinase: OSTLU_14315, OSTLU_6807.
* Deoxyuridine <=> dUMP. dUMP + H2O <=> Deoxyuridine + Orthophosphate (R02102, EC 3.1.3.89). Catalysed by 5'-deoxynucleotidase: OSTLU_42027.
* Prostaglandin E2 <=> Prostaglandin H2. Prostaglandin H2 <=> Prostaglandin E2 (R02265, EC 5.3.99.3). Catalysed by microsomal prostaglandin-E synthase 2: OSTLU_29981.
* beta-D-Fructose 6-phosphate <=> alpha-D-Glucose 6-phosphate. alpha-D-Glucose 6-phosphate <=> beta-D-Fructose 6-phosphate (R02740, EC 5.3.1.9). Catalysed by glucose-6-phosphate isomerase: OSTLU_17428.
* 2-Deoxy-D-ribose 5-phosphate <=> Deoxyribose. 2-Deoxy-D-ribose 5-phosphate + ADP <=> Deoxyribose + ATP (R02750, EC 2.7.1.15). Catalysed by ribokinase: OSTLU_36777, OSTLU_41900.
* 3-Oxoacyl-[acyl-carrier protein] <=> (3R)-3-Hydroxyacyl-[acyl-carrier protein]. (3R)-3-Hydroxyacyl-[acyl-carrier protein] + NADP+ <=> 3-Oxoacyl-[acyl-carrier protein] + NADPH + H+ (R02767, EC 1.1.1.100). Catalysed by 3-oxoacyl-[acyl-carrier protein] reductase: OSTLU_12103.
* (3R)-3-Hydroxyacyl-[acyl-carrier protein] <=> trans-2,3-Dehydroacyl-[acyl-carrier protein]. (3R)-3-Hydroxyacyl-[acyl-carrier protein] <=> trans-2,3-Dehydroacyl-[acyl-carrier protein] + H2O (R10208, EC 4.2.1.59). Catalysed by 3-hydroxyacyl-[acyl-carrier-protein] dehydratase: OSTLU_12372.
* XTP <=> Xanthosine 5'-phosphate. XTP + H2O <=> Xanthosine 5'-phosphate + Diphosphate (R02720, EC 3.6.1.66). Catalysed by XTP/dITP diphosphohydrolase: OSTLU_12168, OSTLU_35233, OSTLU_35591.
* Tropine <=> Tropinone. Tropine + NADP+ <=> Tropinone + NADPH + H+ (R02832, EC 1.1.1.206). Catalysed by tropinone reductase I: OSTLU_34089.
* O-Acetyl-L-homoserine <=> L-Cystathionine. O-Acetyl-L-homoserine + L-Cysteine <=> L-Cystathionine + Acetate (R03217, EC 2.5.1.48). Catalysed by cystathionine gamma-synthase: CGS2, CGS1.
* 4-Trimethylammoniobutanal <=> 4-Trimethylammoniobutanoate. 4-Trimethylammoniobutanal + NAD+ + H2O <=> 4-Trimethylammoniobutanoate + NADH + H+ (R03283, EC 1.2.1.3). Catalysed by aldehyde dehydrogenase (NAD+): OSTLU_13873.
* L-Hydroxylysine <=> 5-Phosphooxy-L-lysine. GTP + L-Hydroxylysine <=> GDP + 5-Phosphooxy-L-lysine (R03378, EC 2.7.1.81). Catalysed by hydroxylysine kinase: OSTLU_27007.
* Carbamate <=> Carbamoyl phosphate. ATP + Carbamate <=> ADP + Carbamoyl phosphate (R01395, EC 6.3.5.5). Catalysed by carbamoyl-phosphate synthase large subunit: PYR1L; carbamoyl-phosphate synthase small subunit: PYR1S.
* L-Selenocysteine <=> L-Alanine + Hydrogen selenide. L-Selenocysteine + Reduced acceptor <=> Hydrogen selenide + L-Alanine + Acceptor (R03599, EC 4.4.1.16). Catalysed by cysteine desulfurase / selenocysteine lyase: OSTLU_19438.
* Hydrogen selenide <=> Selenophosphoric acid. ATP + Hydrogen selenide + H2O <=> AMP + Selenophosphoric acid + Orthophosphate (R03595, EC 2.7.9.3). Catalysed by selenide, water dikinase: OSTLU_41986.
* Selenophosphoric acid <=> L-Selenocysteinyl-tRNA(Sec). O-Phosphoseryl-tRNA(Sec) + Selenophosphoric acid + H2O <=> L-Selenocysteinyl-tRNA(Sec) + 2 Orthophosphate (R08224, EC 2.9.1.2). Catalysed by O-phospho-L-seryl-tRNASec:L-selenocysteinyl-tRNA synthase: OSTLU_35440.
* Linoleate <=> Phosphatidylcholine. Phosphatidylcholine + H2O <=> 1-Acyl-sn-glycero-3-phosphocholine + Linoleate (R07064, EC 3.1.1.4). Catalysed by TAG lipase / steryl ester hydrolase / phospholipase A2 / LPA acyltransferase: OSTLU_4077, OSTLU_41292.
* Glutaminyl-tRNA <=> L-Glutamine. ATP + L-Glutamine + tRNA(Gln) <=> AMP + Diphosphate + Glutaminyl-tRNA (R03652, EC 6.1.1.18). Catalysed by glutaminyl-tRNA synthetase: OSTLU_23867.
* Linoleoyl-CoA <=> gamma-Linolenoyl-CoA. Linoleoyl-CoA + 2 Ferrocytochrome b5 + Oxygen + 2 H+ <=> gamma-Linolenoyl-CoA + 2 Ferricytochrome b5 + 2 H2O (R03814, EC 1.14.19.3). Catalysed by acyl-CoA 6-desaturase (Delta-6 desaturase): OSTLU_3430.
* Tryparedoxin <=> Tryparedoxin disulfide. 2'-Deoxyribonucleoside diphosphate + Tryparedoxin disulfide + H2O <=> Ribonucleoside diphosphate + Tryparedoxin (R08363, EC 1.17.4.1). Catalysed by ribonucleoside-diphosphate reductase subunit M1: OSTLU_48569; ribonucleoside-diphosphate reductase subunit M2: OSTLU_32923, OSTLU_39468.
* Protein lysine <=> Protein N6-methyl-L-lysine. Protein lysine + S-Adenosyl-L-methionine <=> Protein N6-methyl-L-lysine + S-Adenosyl-L-homocysteine (R03875, EC 2.1.1.354, 2.1.1.355, 2.1.1.60). Catalysed by [histone H3]-lysine9 N-trimethyltransferase SUV39H: SDG3507 (OSTLU_25709); calmodulin-lysine N-methyltransferase: OSTLU_92228; [histone H3]-lysine4 N-trimethyltransferase ATXR3: SDG3514 (OSTLU_32372), SDG3527 (OSTLU_88595).
* Protein N6-methyl-L-lysine <=> Protein N6,N6-dimethyl-L-lysine. S-Adenosyl-L-methionine + Protein N6-methyl-L-lysine <=> S-Adenosyl-L-homocysteine + Protein N6,N6-dimethyl-L-lysine (R04866, EC 2.1.1.354, 2.1.1.355, 2.1.1.60). Catalysed by [histone H3]-lysine9 N-trimethyltransferase SUV39H: SDG3507; calmodulin-lysine N-methyltransferase: OSTLU_92228; [histone H3]-lysine4 N-trimethyltransferase ATXR3: SDG3514, SDG3527.
* Protein N6,N6-dimethyl-L-lysine <=> Protein N6,N6,N6-trimethyl-L-lysine. S-Adenosyl-L-methionine + Protein N6,N6-dimethyl-L-lysine <=> S-Adenosyl-L-homocysteine + Protein N6,N6,N6-trimethyl-L-lysine (R04867, EC 2.1.1.354, 2.1.1.355, 2.1.1.60). Catalysed by [histone H3]-lysine9 N-trimethyltransferase SUV39H: SDG3507; calmodulin-lysine N-methyltransferase: OSTLU_92228; [histone H3]-lysine4 N-trimethyltransferase ATXR3: SDG3514, SDG3527.
* Glutaminyl-tRNA <=> L-Glutamyl-tRNA(Gln). Glutaminyl-tRNA + L-Glutamate + Orthophosphate + ADP <=> L-Glutamyl-tRNA(Gln) + L-Glutamine + ATP + H2O (R03905, EC 6.3.5.7). Catalysed by aspartyl-tRNA(Asn)/glutamyl-tRNA(Gln) amidotransferase subunit A: gatA (OSTLU_119596); aspartyl-tRNA(Asn)/glutamyl-tRNA(Gln) amidotransferase subunit B: OSTLU_17170, OSTLU_2732.
* 2-Methylbut-2-enoyl-CoA <=> (S)-2-Methylbutanoyl-CoA. (S)-2-Methylbutanoyl-CoA + Acceptor <=> 2-Methylbut-2-enoyl-CoA + Reduced acceptor (R03172, EC 1.3.8.7). Catalysed by acyl-CoA dehydrogenase: OSTLU_40224.
* 2-Aminoethylphosphonate <=> CMP-2-aminoethylphosphonate. CTP + 2-Aminoethylphosphonate <=> Diphosphate + CMP-2-aminoethylphosphonate (R04247, EC 2.7.7.14). Catalysed by ethanolamine-phosphate cytidylyltransferase: OSTLU_33520.
* 5-Hydroxyindoleacetaldehyde <=> 5-Hydroxyindoleacetate. 5-Hydroxyindoleacetaldehyde + NAD+ + H2O <=> 5-Hydroxyindoleacetate + H+ + NADH (R04903, EC 1.2.1.3). Catalysed by aldehyde dehydrogenase (NAD+): OSTLU_13873.
* L-Selenocysteine <=> L-Selenocystathionine. O-Phosphorylhomoserine + L-Selenocysteine <=> L-Selenocystathionine + Orthophosphate (R04944, EC 2.5.1.48). Catalysed by cystathionine gamma-synthase: CGS2, CGS1.
* L-Selenocystathionine <=> Selenohomocysteine. L-Selenocystathionine + H2O <=> Selenohomocysteine + Ammonia + Pyruvate (R04941, EC 4.4.1.13). Catalysed by cysteine-S-conjugate beta-lyase: CBL1.
* Selenohomocysteine <=> L-Selenomethionine. Selenohomocysteine + 5-Methyltetrahydropteroyltri-L-glutamate <=> L-Selenomethionine + Tetrahydropteroyltri-L-glutamate (R09365, EC 2.1.1.13). Catalysed by 5-methyltetrahydrofolate--homocysteine methyltransferase: metH.
* L-Selenomethionine <=> Selenomethionyl-tRNA(Met). ATP + L-Selenomethionine + tRNA(Met) <=> AMP + Diphosphate + Selenomethionyl-tRNA(Met) (R04773, EC 6.1.1.10). Catalysed by methionyl-tRNA synthetase: OSTLU_36966.
* L-Selenocysteine <=> L-Selenocystathionine. O-Succinyl-L-homoserine + L-Selenocysteine <=> L-Selenocystathionine + Succinate (R04946, EC 2.5.1.48). Catalysed by cystathionine gamma-synthase: CGS2, CGS1.
* trans-3-Chloroacrylic acid <=> trans-3-Chloroallyl aldehyde. trans-3-Chloroallyl aldehyde + H2O <=> trans-3-Chloroacrylic acid + 2 H+ (R05237, EC 1.2.1.3). Catalysed by aldehyde dehydrogenase (NAD+): OSTLU_13873.
* trans-3-Chloroallyl aldehyde <=> trans-3-Chloro-2-propene-1-ol. trans-3-Chloro-2-propene-1-ol + NAD+ <=> trans-3-Chloroallyl aldehyde + NADH + H+ (R05233, EC 1.1.1.1). Catalysed by S-(hydroxymethyl)glutathione dehydrogenase / alcohol dehydrogenase: ADHX.
* cis-3-Chloroacrylic acid <=> cis-3-Chloroallyl aldehyde. cis-3-Chloroallyl aldehyde + H2O <=> cis-3-Chloroacrylic acid + 2 H+ (R05238, EC 1.2.1.3). Catalysed by aldehyde dehydrogenase (NAD+): OSTLU_13873.
* cis-3-Chloroallyl aldehyde <=> cis-3-Chloro-2-propene-1-ol. cis-3-Chloro-2-propene-1-ol + NAD+ <=> cis-3-Chloroallyl aldehyde + NADH + H+ (R05234, EC 1.1.1.1). Catalysed by S-(hydroxymethyl)glutathione dehydrogenase / alcohol dehydrogenase: ADHX.
* Chloroacetic acid <=> Chloroacetaldehyde. Chloroacetaldehyde + NAD+ + H2O <=> Chloroacetic acid + NADH + H+ (R05286, EC 1.2.1.3). Catalysed by aldehyde dehydrogenase (NAD+): OSTLU_13873.
* L-Allothreonine <=> Glycine. L-Allothreonine <=> Glycine + Acetaldehyde (R06171, EC 4.1.2.48). Catalysed by threonine aldolase: OSTLU_33121.
* 1-(1-Alkenyl)-sn-glycero-3-phosphoethanolamine <=> O-1-Alk-1-enyl-2-acyl-sn-glycero-3-phosphoethanolamine. O-1-Alk-1-enyl-2-acyl-sn-glycero-3-phosphoethanolamine + H2O <=> 1-(1-Alkenyl)-sn-glycero-3-phosphoethanolamine + Carboxylate (R07379, EC 3.1.1.4). Catalysed by TAG lipase / steryl ester hydrolase / phospholipase A2 / LPA acyltransferase: OSTLU_4077, OSTLU_41292.
* N-Acetyl-D-galactosamine <=> N-Acetyl-alpha-D-galactosamine 1-phosphate. N-Acetyl-D-galactosamine + ATP <=> N-Acetyl-alpha-D-galactosamine 1-phosphate + ADP (R08967, EC 2.7.1.157). Catalysed by N-acetylgalactosamine kinase: OSTLU_31076.
* 7(1)-Hydroxychlorophyll a <=> Chlorophyll b. 7(1)-Hydroxychlorophyll a + NAD+ <=> Chlorophyll b + NADH + H+ (R09069, EC 1.1.1.294). Catalysed by chlorophyll(ide) b reductase: OSTLU_39837.
* Chlorophyll b <=> Chlorophyllide b. Chlorophyllide b + Phytyl diphosphate <=> Chlorophyll b + Diphosphate (R09067, EC 2.5.1.62). Catalysed by chlorophyll/bacteriochlorophyll a synthase: OSTLU_16384.
* 7(1)-Hydroxychlorophyll a <=> Chlorophyll b. 7(1)-Hydroxychlorophyll a + NADP+ <=> Chlorophyll b + NADPH + H+ (R09070, EC 1.1.1.294). Catalysed by chlorophyll(ide) b reductase: OSTLU_39837.
* 7(1)-Hydroxychlorophyll a <=> Chlorophyll a. 7(1)-Hydroxychlorophyll a + 2 Reduced ferredoxin + 2 H+ <=> Chlorophyll a + 2 Oxidized ferredoxin + H2O (R09071, EC 1.17.7.2). Catalysed by 7-hydroxymethyl chlorophyll a reductase: OSTLU_36251.
* Linamarin <=> Acetone cyanohydrin. Linamarin + H2O <=> Acetone cyanohydrin + beta-D-Glucose (R10040, EC 3.2.1.21). Catalysed by beta-glucosidase: OSTLU_2583.
* Very-long-chain (3R)-3-hydroxyacyl-CoA <=> Very-long-chain trans-2,3-dehydroacyl-CoA. Very-long-chain (3R)-3-hydroxyacyl-CoA <=> Very-long-chain trans-2,3-dehydroacyl-CoA + H2O (R10827, EC 4.2.1.134). Catalysed by very-long-chain (3R)-3-hydroxyacyl-CoA dehydratase: OSTLU_13214, OSTLU_29682, OSTLU_87349.
* (S)-2-Aminobutanoate <=> 2-Oxobutanoate. (S)-2-Aminobutanoate + 2-Oxoglutarate <=> 2-Oxobutanoate + L-Glutamate (R10991, EC 2.6.1.42). Catalysed by branched-chain amino acid aminotransferase: OSTLU_31397, OSTLU_33086.
* (S)-2-Aminobutanoate <=> gamma-L-Glutamyl-L-2-aminobutyrate. ATP + L-Glutamate + (S)-2-Aminobutanoate <=> ADP + Orthophosphate + gamma-L-Glutamyl-L-2-aminobutyrate (R10993, EC 6.3.2.2). Catalysed by glutamate---cysteine ligase: GSC2.
* gamma-L-Glutamyl-L-2-aminobutyrate <=> Ophthalmate. ATP + gamma-L-Glutamyl-L-2-aminobutyrate + Glycine <=> ADP + Orthophosphate + Ophthalmate (R10994, EC 6.3.2.3). Catalysed by glutathione synthase: GSH1.
* Polyprenol <=> Dolichol. Dolichol + NADP+ <=> Polyprenol + NADPH + H+ (R12299, EC 1.3.1.94). Catalysed by 3-oxo-5-alpha-steroid 4-dehydrogenase 3 / polyprenol reductase: OSTLU_26674.
* Dolichol <=> Dolichyl phosphate. CTP + Dolichol <=> CDP + Dolichyl phosphate (R01018, EC 2.7.1.108). Catalysed by dolichol kinase: OSTLU_32849.
* Dolichal <=> ditrans,polycis-Polyprenal. Dolichal + NADP+ <=> ditrans,polycis-Polyprenal + NADPH + H+ (R13444, EC 1.3.1.94). Catalysed by 3-oxo-5-alpha-steroid 4-dehydrogenase 3 / polyprenol reductase: OSTLU_26674.
* (2R)-4-(Dimethylsulfaniumyl)-2-hydroxybutanoate <=> S,S-Dimethyl-beta-propiothetin (R13447). Catalysed by DMSHB decarboxylase: OSTLU_16375.
* C22972 <=> C22966 + Hexadecanoic acid. C22972 + H2O <=> C22966 + Hexadecanoic acid (R12687, EC 3.-.-.-). Catalysed by GPI inositol-deacylase: OSTLU_29324.
* Acyl-[acyl-carrier protein] + Malonyl-[acyl-carrier protein] <=> 3-Oxoacyl-[acyl-carrier protein] + CO2 + Acyl-carrier protein (R02768, EC 2.3.1.179). Catalysed by 3-oxoacyl-[acyl-carrier-protein] synthase II: OSTLU_13257, OSTLU_18112, OSTLU_29849, OSTLU_35878.

[Other genes on the map]
* OSTLU_36665: predicted protein [K00411; EC 7.1.1.8]
* OSTLU_41673: predicted protein [K00411; EC 7.1.1.8]
* OSTLU_28125: predicted protein [K00413]
* OSTLU_32929: predicted protein [K00416]
* OSTLU_94712: predicted protein [K00417]
* OSTLU_27073: predicted protein [K00419]
* OSTLU_51664: predicted protein [K00507; EC 1.14.19.1]
* OSTLU_41354: P-ATPase family transporter: proton [K01535; EC 7.1.2.1]
* OSTLU_42210: P-ATPase family transporter: proton [K01535; EC 7.1.2.1]
* OSTLU_13609: F-ATPase family transporter: protons (mitochondrial) [K02109]
* OSTLU_32540: F-ATPase family transporter: protons (chloroplast) [K02113]
* OSTLU_24766: F-ATPase family transporter: protons (chloroplast) [K02115]
* atpB (OSTLU_119590): ATP synthase beta chain, mitochondrial precursor [K02133; EC 7.1.2.2]
* OSTLU_35127: F-ATPase family transporter: protons (mitochondrial) [K02134]
* OSTLU_32630: F-ATPase family transporter: protons (mitochondrial) [K02135]
* OSTLU_29009: F-ATPase family transporter: protons (mitochondrial) [K02136]
* OSTLU_31663: F-ATPase family transporter: protons (mitochondrial) [K02137]
* OSTLU_93050: predicted protein [K02138]
* OSTLU_26185: predicted protein [K02140]
* OSTLU_50597: F-ATPase family transporter: protons (vacuolar) [K02145; EC 7.1.2.2]
* vaoD (OSTLU_119494): vacuolar ATP synthase subunit D, probable [K02146]
* OSTLU_88387: F-ATPase family transporter: protons (vacuolar) [K02147]
* OSTLU_87859: F-ATPase family transporter: protons (vacuolar) [K02148]
* OSTLU_88668: F-ATPase family transporter: protons (vacuolar) [K02149]
* OSTLU_7408: F-ATPase family transporter: protons (vacuolar) [K02150]
* OSTLU_15055: F-ATPase family transporter: protons (vacuolar) [K02151]
* OSTLU_14631: F-ATPase family transporter: protons (vacuolar) [K02152]
* OSTLU_32674: F-ATPase family transporter: protons (vacuolar) [K02153]
* OSTLU_46292: F-ATPase family transporter: protons (vacuolar) [K02154]
* vatL (OSTLU_119546): vacuolar type H+-ATPase proteolipid subunit [K02155]
* OSTLU_35397: F-ATPase family transporter: protons (vacuolar) [K02155]
* COX11 (OSTLU_7271): cox 11/CtaG family of cytochrome oxidase assembly protein-like protein [K02258]
* coxC (OSTLU_43298): cytochrome c oxidase Cu chaperone; COX17 [K02260]
* OSTLU_28952: predicted protein [K02265]
* OSTLU_27824: predicted protein [K02266]
* OSTLU_37791: predicted protein [K02267]
* OSTLU_32458: predicted protein [K02637]
* PCY1 (OSTLU_34733): plastocyanin, chloroplast precursor [K02638]
* OSTLU_10664: predicted protein [K02639]
* OSTLU_37765: predicted protein [K02639]
* OSTLU_8944: predicted protein [K02639]
* OSTLU_9385: predicted protein [K02639]
* OSTLU_28333: predicted protein [K02641; EC 1.18.1.2]
* psaD (OSTLU_51423): PsaD, PSI-D, subunit II, photosystem I protein [K02692]
* psaE (OSTLU_119378): Photosystem I reaction center subunit IV, probable [K02693]
* psaF (OSTLU_31108): PsaF, PSI-F, subunit III, photosystem I polypeptide [K02694]
* psaHa (OSTLU_27383): PsaH, PSI-H, subunit VI, photosystem I polypeptide [K02695]
* psaH (OSTLU_9089): PsaH, PSI-H, subunit VI, photosystem I polypeptide [K02695]
* psaK (OSTLU_37677): putative PsaK, PSI-K, subunit X, photosystem I polypeptide [K02698]
* psaL (OSTLU_119502): photosystem I subunit XI precursor [K02699]
* psaN (OSTLU_31962): PsaN, PSI-N, photosystem I polypeptide [K02701]
* psbM (OSTLU_26707): putative PsbM, PSII-M, photosystem II polypeptide, typically encoded in the chloroplast genome [K02714]
* psbO (OSTLU_29311): PsbO, PSII-O, OEE1, photosystem II polypeptide, oxygen evolving enhancer 1 [K02716]
* PSBP3 (OSTLU_118778): lumenal PsbP-like protein [K02717]
* psbP (OSTLU_48109): oxygen evolving enhancer 2 of Photosystem II [K02717]
* psbW (OSTLU_119497): Photosystem II reaction center W protein, chloroplast precursor [K02721]
* OSTLU_13668: MFS family transporter: acetyl-CoA [K03372; EC 2.3.1.-]
* psbR (OSTLU_31905): PsbR, PSII-R, photosystem II polypeptide [K03541]
* PSBS (OSTLU_15953): Photosystem II protein [K03542]
* OSTLU_13768: F-ATPase family transporter: protons (vacuolar) [K03661]
* PETN (OSTLU_26720): subunit PetN of cytochrome b6f complex [K03689]
* NDA2 (OSTLU_44781): NADH dehydrogenase, extrinsic [K03885; EC 1.6.5.9]
* OSTLU_26714: predicted protein [K03938]
* OSTLU_30586: predicted protein [K03939]
* OSTLU_31430: predicted protein [K03945]
* OSTLU_27581: predicted protein [K03946]
* OSTLU_9445: predicted protein [K03949]
* OSTLU_9210: predicted protein [K03950]
* OSTLU_34652: predicted protein [K03952]
* OSTLU_26150: predicted protein [K03953]
* OSTLU_42161: predicted protein [K03955]
* OSTLU_29536: predicted protein [K03958]
* OSTLU_29176: predicted protein [K03963]
* OSTLU_88181: predicted protein [K05289]
* OSTLU_5025: predicted protein [K05290]
* OSTLU_28873: predicted protein [K05291]
* OSTLU_31718: predicted protein [K05292]
* OSTLU_31299: predicted protein [K05293]
* OSTLU_13927: predicted protein [K05535; EC 2.4.1.-]
* CYC1 (OSTLU_15043): predicted protein [K08738]
* psbQ (OSTLU_27803): PsbQ, PSII-Q, OEE3, photosystem II polypeptide, oxygen evolving enhancer 3 [K08901]
* OSTLU_26855: predicted protein [K08902]
* psbZ (OSTLU_33201): possible PsbZ, PSII-Z, photosystem II polypeptide [K08902]
* psbW (OSTLU_40772): PsbW, PSII-W, photosystem II polypeptide [K08903]
* psaG (OSTLU_31549): PsaG, PSI-G, subunit V, photosystem I polypeptide [K08905]
* CYC4 (OSTLU_9790): distinct from photosynthetic electron transfer catalyst, CYC6 [K08906]
* lhca2 (OSTLU_33699): chlorophyll a/b binding, possibly photosystem I light harvesting complex [K08908]
* lhca6 (OSTLU_34554): chlorophyll a/b binding, maybe photosystem I light harvesting complex [K08908]
* lhca3 (OSTLU_47897): photosystem I light harvesting complex, chlorophyll a/b binding [K08909]
* lhca4 (OSTLU_24045): Photosystem I light harvesting complex, chlorophyll a/b binding [K08910]
* lhca5 (OSTLU_31850): chlorophyll a/b binding, possibly photosystem I light harvesting complex [K08911]
* lhcp1 (OSTLU_29120): prasinophyte light harvesting complex, chlorophyll binding protein [K08912]
* lhcb4 (OSTLU_27891): possibly CP29, chlorophyll a/b binding [K08915]
* lhcb5 (OSTLU_29411): putative CP26, photosystem II light harvesting complex [K08916]
* OSTLU_40699: predicted protein [K11352]
* OSTLU_16353: predicted protein [K11353]
* lhcq-like (OSTLU_88576): chlorophyll a/b binding, possibly photosystem II light harvesting complex [K14172]
* psaO (OSTLU_14386): possible PsaO, PSI-O, photosystem I polypeptide [K14332]
* OSTLU_25096: predicted protein [K15889; EC 3.1.1.-]

[Modules complete in this genome]
* Lysine biosynthesis, DAP aminotransferase pathway, aspartate => lysine (M00527)
* Tocopherol/tocotorienol biosynthesis, homogentisate + phytyl/geranylgeranyl-PP => tocopherol/tocotorienol (M00112)
* Valine/isoleucine biosynthesis, pyruvate => valine / 2-oxobutanoate => isoleucine (M00019)
* Serine biosynthesis, glycerate-3P => serine (M00020)
* Cysteine biosynthesis, serine => cysteine (M00021)
* Shikimate pathway, phosphoenolpyruvate + erythrose-4P => chorismate (M00022)
* Tryptophan biosynthesis, chorismate => tryptophan (M00023)
* Tetrahydrofolate biosynthesis, GTP => THF (M00126)
* C10-C20 isoprenoid biosynthesis, bacteria (M00364)
* C10-C20 isoprenoid biosynthesis, plants (M00366)
* Histidine biosynthesis, PRPP => histidine (M00026)
* Ornithine biosynthesis, glutamate => ornithine (M00028)
* Guanine ribonucleotide biosynthesis, IMP => GDP,GTP (M00050)
* Pyrimidine ribonucleotide biosynthesis, UMP => UDP/UTP,CDP/CTP (M00052)
* Deoxyribonucleotide biosynthesis, ADP/GDP/CDP/UDP => dATP/dGTP/dCTP/dUTP (M00053)
* Tyrosine biosynthesis, chorismate => arogenate => tyrosine (M00040)
* beta-Oxidation, acyl-CoA synthesis (M00086)
* Succinate dehydrogenase (ubiquinone) (M00148)
* Citrate cycle, second carbon oxidation, 2-oxoglutarate => oxaloacetate (M00011)
* Pentose phosphate pathway (Pentose phosphate cycle) (M00004)
* Pentose phosphate pathway, oxidative phase, glucose-6P => ribulose-5P (M00006)
* Glutathione biosynthesis, glutamate => glutathione (M00118)
* Pentose phosphate pathway, non-oxidative phase, fructose-6P => ribose-5P (M00007)
* Proline biosynthesis, glutamate => proline (M00015)
* Methionine biosynthesis, aspartate => homoserine => methionine (M00017)
* Threonine biosynthesis, aspartate => homoserine => threonine (M00018)
* Heme biosynthesis, plants and bacteria, glutamate => heme (M00121)
* Biotin biosynthesis, pimeloyl-ACP/CoA => biotin (M00123)
* C5 isoprenoid biosynthesis, non-mevalonate pathway (M00096)
* Lycopene biosynthesis, geranylgeranyl-PP => lycopene (M00097)
* Acylglycerol degradation (M00098)
* Sphingosine degradation (M00100)
* C4-dicarboxylic acid cycle, NADP - malic enzyme type (M00172)
* UDP-Glc biosynthesis, Glc => UDP-Glc (M00549)
* Glycine cleavage system (M00621)
* Assimilatory nitrate reduction, nitrate => ammonia (M00531)
* Isoleucine biosynthesis, threonine => 2-oxobutanoate => isoleucine (M00570)
* Leucine biosynthesis, 2-oxoisovalerate => 2-oxoisocaproate (M00432)
* Fatty acid biosynthesis, initiation (M00082)
* Fatty acid biosynthesis, elongation (M00083)
* CAM (Crassulacean acid metabolism), dark (M00168)
* Pyruvate oxidation, pyruvate => acetyl-CoA (M00307)
* beta-Oxidation (M00087)
* Triacylglycerol biosynthesis (M00089)
* Reductive pentose phosphate cycle (Calvin cycle) (M00165)
* CAM (Crassulacean acid metabolism), light (M00169)
* Arginine biosynthesis, ornithine => arginine (M00844)
* Glycogen biosynthesis, glucose-1P => glycogen/starch (M00854)
* Lipoic acid biosynthesis, plants and bacteria, octanoyl-ACP => dihydrolipoyl-E2/H (M00881)
* Lipoic acid biosynthesis, eukaryotes, octanoyl-ACP => dihydrolipoyl-H (M00882)
* UDP-GlcNAc biosynthesis, eukaryotes, Fru-6P => UDP-GlcNAc (M00892)
* Phenylalanine biosynthesis, chorismate => arogenate => phenylalanine (M00910)
* Pyrimidine deoxyribonucleotide biosynthesis, UDP => dTTP (M00938)
* Pyridoxal phosphate biosynthesis, R5P + glyceraldehyde-3P + glutamine => pyridoxal-P (M00916)
* Thiamine salvage pathway, HMP/HET => TMP (M00899)
* UDP-L-Ara biosynthesis, L-Ala => UDP-L-Ala (M00998)
* GDP-L-Fuc biosynthesis, GDP-Man => GDP-L-Fuc (M01016)
* UDP-Xyl/L-Ara biosynthesis, UDP-Glc => UDP-Xyl => UDP-L-Ala (M00997)
* UDP-GlcA/GalA biosynthesis, UDP-Glc => UDP-GlcA => UDP-GalA (M00999)
* Sulfoquinovosyldiacylglycerol (SQDG) biosynthesis, glucose-1P => SQDG (M01048)
* UDP-Galf biosynthesis, UDP-Glc => UDP-Galf (M01004)
* Xanthophyll cycle (M01046)
* Zeaxanthin biosynthesis, lycopene => beta-carotene => zeaxanthin (M01045)

[Related pathways]
* Glycolysis / Gluconeogenesis; Citrate cycle (TCA cycle); Pentose phosphate pathway; Pentose and glucuronate interconversions; Fructose and mannose metabolism; Galactose metabolism; Ascorbate and aldarate metabolism; Fatty acid biosynthesis; Fatty acid elongation; Fatty acid degradation; Steroid biosynthesis; Ubiquinone and other terpenoid-quinone biosynthesis; Oxidative phosphorylation; Photosynthesis; Photosynthesis - antenna proteins; Arginine biosynthesis; Purine metabolism; Pyrimidine metabolism; Alanine, aspartate and glutamate metabolism; Glycine, serine and threonine metabolism; Monobactam biosynthesis; Cysteine and methionine metabolism; Valine, leucine and isoleucine degradation; Valine, leucine and isoleucine biosynthesis; Lysine biosynthesis; Lysine degradation; Arginine and proline metabolism; Histidine metabolism; Tyrosine metabolism; Phenylalanine metabolism; Tryptophan metabolism; Phenylalanine, tyrosine and tryptophan biosynthesis; beta-Alanine metabolism; Taurine and hypotaurine metabolism; Selenocompound metabolism; Cyanoamino acid metabolism; D-Amino acid metabolism; Glutathione metabolism; Starch and sucrose metabolism; N-Glycan biosynthesis; Other glycan degradation; Various types of N-glycan biosynthesis; Other types of O-glycan biosynthesis; Amino sugar and nucleotide sugar metabolism; Exopolysaccharide biosynthesis; Glycerolipid metabolism; Inositol phosphate metabolism; Glycosylphosphatidylinositol (GPI)-anchor biosynthesis; Glycerophospholipid metabolism; Ether lipid metabolism; Arachidonic acid metabolism; alpha-Linolenic acid metabolism; Sphingolipid metabolism; Glycosphingolipid biosynthesis - ganglio series; Pyruvate metabolism; Glyoxylate and dicarboxylate metabolism; Propanoate metabolism; Butanoate metabolism; C5-Branched dibasic acid metabolism; One carbon pool by folate; Carbon fixation by Calvin cycle; Thiamine metabolism; Riboflavin metabolism; Vitamin B6 metabolism; Nicotinate and nicotinamide metabolism; Pantothenate and CoA biosynthesis; Biotin metabolism; Lipoic acid metabolism; Folate biosynthesis; Porphyrin metabolism; Terpenoid backbone biosynthesis; Carotenoid biosynthesis; Sesquiterpenoid and triterpenoid biosynthesis; Nitrogen metabolism; Sulfur metabolism; Isoquinoline alkaloid biosynthesis; Tropane, piperidine and pyridine alkaloid biosynthesis; Glucosinolate biosynthesis; Biosynthesis of various plant secondary metabolites; Biosynthesis of unsaturated fatty acids
